Achromobacter xylosoxidans GCA_900009125.1 (cristalzucsd/Achromobacter_xylosoxidans): Methylglyoxal Metabolism
Organism: Achromobacter xylosoxidans
6 reactions and 8 genes.
The model file names no subsystems; reactions are grouped by the subsystem or pathway that their identifiers have in BiGG, VMH, KEGG or MetaCyc, so a group may be only a fragment of its pathway.

1. Methylglyoxal synthase, EC 4.2.3.3
   Dihydroxyacetone phosphate => Phosphate + Methylglyoxal  (cytoplasm)
   Genes: G_CUR77462__46__1 [CUR77462.1]

2. Lactoylglutathione lyase, EC 4.4.1.5
   Reduced glutathione + Methylglyoxal => (R)-S-Lactoylglutathione  (cytoplasm)
   Genes: G_CUR71743__46__1 [CUR71743.1]

3. Hydroxyacylglutathione hydrolase, EC 3.1.2.6
   (R)-S-Lactoylglutathione + H2O => H+ + Reduced glutathione + D-Lactate  (cytoplasm)
   Genes: G_CUR71898__46__1 [CUR71898.1]

4. Aldose reductase (methylglyoxal), EC 1.1.1.-
   H+ + Methylglyoxal + Nicotinamide adenine dinucleotide phosphate - reduced => Nicotinamide adenine dinucleotide phosphate + Acetol cytosol  (cytoplasm)
   Genes: G_CUR73574__46__1 [CUR73574.1] or G_CUR74840__46__1 [CUR74840.1] or G_CUR74217__46__1 [CUR74217.1]

5. D-Lactaldehyde:NAD+ 1-oxidoreductase, EC 1.1.1.79, 1.1.1.78
   H+ + Methylglyoxal + Nicotinamide adenine dinucleotide - reduced => Nicotinamide adenine dinucleotide + D-Lactaldehyde  (cytoplasm)
   Genes: G_CUR78214__46__1 [CUR78214.1]

6. Aldose reductase (methylglyoxal) (nadh)
   H+ + Methylglyoxal + Nicotinamide adenine dinucleotide - reduced => Nicotinamide adenine dinucleotide + Acetol cytosol  (cytoplasm)
   Genes: G_CUR73791__46__1 [CUR73791.1]

Genes: G_CUR71743__46__1, G_CUR73574__46__1, G_CUR74840__46__1, G_CUR74217__46__1, G_CUR78214__46__1, G_CUR77462__46__1, G_CUR73791__46__1, G_CUR71898__46__1